One subsystem of Path2Models BMID000000142026, a genome-scale metabolic model of Synechococcus sp. (strain WH8102): 3 reactions and 3 genes.
The model assigns no subsystems; reactions are grouped by the KEGG pathway of their KEGG reaction, so a group may be only a fragment of its pathway. Arrows are two-way because the pipeline did not curate directions.

reaction | equation | compartment | EC | gene rule | PMID
R04313 | 2 H2O + Protein N6,N6,N6-trimethyl-L-lysine <-> N(6),N(6),N(6)-trimethyl-L-lysine + 2 protein polypeptide chain | intracellular | 3.4.-.- | SYNW1082 | -
L-lysine carboxy-lyase (cadaverine-forming) | H(+) + L-lysinium(1+) <-> CO(2) + cadaverine | intracellular | 4.1.1.18 | SYNW0944 | -
4-Trimethylammoniobutanal:NAD+ 1-oxidoreductase | H2O + NAD(+) + 4-trimethylammoniobutanal <-> 2 H(+) + NADH(2-) + 4-(trimethylammonio)butanoate | intracellular | 1.2.1.3, 1.2.1.47 | SYNW1956 | -

Genes: SYNW1082, SYNW0944, SYNW1956

Subsystem: Lysine degradation